unknown_taxon_SEED_model (freiburgermsu/CommScores): D-Glutamine and D-glutamate metabolism
Organism: an organism or community that the file does not name
3 reactions and 6 genes.
The model file names no subsystems; reactions are grouped by the subsystem or pathway that their identifiers have in BiGG, VMH, KEGG or MetaCyc, so a group may be only a fragment of its pathway.

1. UDP-N-acetylmuramate:L-alanine ligase (ADP-forming) (rxn02286_c0), EC 6.3.2.8
   ATP + L-Alanine + UDP-MurNAc => ADP + Phosphate + H+ + UDP-N-acetylmuramoyl-L-alanine  (cytosol)
   Genes: Ecoli_S20_assembly.RAST.CDS.1967 or Ecoli_S20_assembly.RAST.CDS.1967_mRNA

2. UDP-N-acetylmuramoyl-L-alanine:D-glutamate ligase(ADP-forming) (rxn02008_c0), EC 6.3.2.9
   ATP + D-Glutamate + UDP-N-acetylmuramoyl-L-alanine => ADP + Phosphate + H+ + UDP-N-acetylmuramoyl-L-alanyl-D-glutamate  (cytosol)
   Genes: Ecoli_S20_assembly.RAST.CDS.1964 or Ecoli_S20_assembly.RAST.CDS.1964_mRNA

3. glutamate racemase (rxn00193_c0), EC 5.1.1.3
   L-Glutamate <=> D-Glutamate  (cytosol)
   Genes: Ecoli_S20_assembly.RAST.CDS.2820 or Ecoli_S20_assembly.RAST.CDS.2820_mRNA

Genes: Ecoli_S20_assembly.RAST.CDS.1967, Ecoli_S20_assembly.RAST.CDS.1967_mRNA, Ecoli_S20_assembly.RAST.CDS.1964, Ecoli_S20_assembly.RAST.CDS.1964_mRNA, Ecoli_S20_assembly.RAST.CDS.2820, Ecoli_S20_assembly.RAST.CDS.2820_mRNA